One subsystem of 191610.3 (emmamglass/ProbioticsAndWomensHealth), a genome-scale metabolic model of Corynebacterium atypicum: 9 reactions and 15 genes.
The model file names no subsystems; reactions are grouped by the subsystem or pathway that their identifiers have in BiGG, VMH, KEGG or MetaCyc, so a group may be only a fragment of its pathway.
Identifiers like kyr:CVV65_11150 are KEGG genes, often of other species, which seem to stand in for this genome's matching genes.

- (R)-S-Lactoylglutathione + H2O <-> GSH + D-Lactate + H+ in the cytosol. Glyoxalase Ii (EC 3.1.2.6), encoded by kyr:CVV65_11150 or haxi:HAALTHF_35130n or lpil:LIP_3211 or cax:CATYP_04725.
- NAD + D-Lactate <-> NADH + Pyruvate + H+ in the cytosol. D-Lactate Dehydrogenase (EC 1.1.1.28), encoded by mkn:MKAN_03965.
- CoA + Pyruvate <-> Acetyl-CoA + Formate in the cytosol. Pyruvate Formate Lyase (EC 2.3.1.54), encoded by cax:CATYP_05400 or cax:CATYP_05405.
- H2O + Acetyl-CoA + Glyoxalate -> CoA + H+ + L-Malate in the cytosol. Malate Synthase (EC 2.3.3.9, 4.1.3.2), encoded by cfk:CFRA_04320.
- L-Malate + NAD <-> NADH + CO2 + Pyruvate in the cytosol. 'malic' enzyme (EC 1.1.1.38, 1.1.1.39), encoded by cax:CATYP_06020 or ase:ACPL_7154.
- NTP + Pyruvate <-> NDP + Phosphoenolpyruvate + H+ in the cytosol. NTP:pyruvate O2-phosphotransferase (EC 2.7.1.40), encoded by cfk:CFRA_07680 or cfk:CFRA_11130.
- Ferricytochrome b1 + H2O + Pyruvate <-> Ferrocytochrome b1 + CO2 + Acetate + 2 H+ in the cytosol. Pyruvate:Ubiquinone Oxidoreductase (EC 1.2.5.1), encoded by cax:CATYP_08890.
- FAD + L-Malate <-> Oxaloacetate + FADH2 in the cytosol. (S)-Malate:(acceptor) oxidoreductase (EC 1.1.5.4), encoded by cax:CATYP_04125.
- H2O + Acetyl-CoA -> CoA + Acetate + H+ in the cytosol. Acetyl-CoA hydrolase (EC 3.1.2.1), encoded by wvi:Weevi_0491.

Genes: cax:CATYP_05400, cax:CATYP_05405, cax:CATYP_06020, ase:ACPL_7154, kyr:CVV65_11150, haxi:HAALTHF_35130n, lpil:LIP_3211, cax:CATYP_04725, mkn:MKAN_03965, cfk:CFRA_04320, cfk:CFRA_07680, cfk:CFRA_11130, cax:CATYP_04125, cax:CATYP_08890, wvi:Weevi_0491

Subsystem: Pyruvate metabolism